One subsystem of B_wexlerae (DriesClose/Validation-PaRMMoSaHN), a genome-scale metabolic model of an organism or community that the file does not name: 7 reactions and 3 genes.

1. pyruvate:pyruvate acetaldehydetransferase (decarboxylating), EC 2.2.1.6, 4.1.3.18
   H+ + 2 Pyruvate => CO2 + ALCTT  (cytosol)
   Genes: KMAKEL_08775 or KMAKEL_13665 or KMAKEL_18095

2. 2-Acetolactate pyruvate-lyase (carboxylating), EC 2.2.1.6, 4.1.3.18
   ALCTT + TPP <=> Pyruvate + 2-Hydroxyethyl-ThPP  (cytosol)
   Genes: KMAKEL_08775 or KMAKEL_13665 or KMAKEL_18095

3. pyruvate:thiamin diphosphate acetaldehydetransferase (decarboxylating), EC 2.2.1.6, 4.1.3.18
   H+ + Pyruvate + TPP => CO2 + 2-Hydroxyethyl-ThPP  (cytosol)
   Genes: KMAKEL_08775 or KMAKEL_13665 or KMAKEL_18095

4. (S)-2-Aceto-2-hydroxybutanoate pyruvate-lyase (carboxylating), EC 2.2.1.6, 4.1.3.18
   2-Hydroxyethyl-ThPP + 2-Oxobutyrate <=> TPP + 2-Aceto-2-hydroxybutanoate  (cytosol)
   Genes: KMAKEL_08775 or KMAKEL_13665 or KMAKEL_18095

5. (S)-2-Acetolactate pyruvate-lyase (carboxylating), EC 2.2.1.6, 4.1.3.18
   TPP + (2S)-2-hydroxy-2-methyl-3-oxobutanoate <=> Pyruvate + 2-Hydroxyethyl-ThPP  (cytosol)
   Genes: KMAKEL_08775 or KMAKEL_13665 or KMAKEL_18095

6. pyruvate:2-oxobutanoate acetaldehydetransferase (decarboxylating), EC 2.2.1.6, 4.1.3.18
   H+ + Pyruvate + 2-Oxobutyrate => CO2 + 2-Aceto-2-hydroxybutanoate  (cytosol)
   Genes: KMAKEL_08775 or KMAKEL_13665 or KMAKEL_18095

7. pyruvate:pyruvate acetaldehydetransferase (decarboxylating), EC 2.2.1.6, 4.1.3.18
   H+ + 2 Pyruvate => CO2 + (2S)-2-hydroxy-2-methyl-3-oxobutanoate  (cytosol)
   Genes: KMAKEL_08775 or KMAKEL_13665 or KMAKEL_18095

Genes: KMAKEL_08775, KMAKEL_13665, KMAKEL_18095

Subsystem: pyruvate fermentation to (R)-acetoin II